Cardiolipin Biosynthesis CL(18:0/20:3(5Z,8Z,11Z)/20:3(5Z,8Z,11Z)/20:4(5Z,8Z,11Z,14Z)) (SMP0084711, PW085729)

Organism: Caenorhabditis elegans
Category: Metabolic

Reactions:
1. NADH + Dihydroxyacetone phosphate + Hydrogen Ion => NAD + Glycerol 3-phosphate; catalysed by Glycerol-3-phosphate dehydrogenase [NAD(+)], cytoplasmic (gpdh-2)
2. Stearoyl-CoA + Glycerol 3-phosphate => Coenzyme A + LPA(18:0/0:0); catalysed by Probable glycerol-3-phosphate acyltransferase, mitochondrial (acl-6)
3. LPA(18:0/0:0) + Meadoyl-CoA => Coenzyme A + PA(18:0/20:3(5Z,8Z,11Z)); catalysed by Putative 1-acyl-sn-glycerol-3-phosphate acyltransferase acl-1 (acl-1)
4. Transport: PA(18:0/20:3(5Z,8Z,11Z)) [Mitochondrial Outer Membrane] => PA(18:0/20:3(5Z,8Z,11Z)) [Mitochondrial Inner Membrane]
5. Cytidine triphosphate + PA(18:0/20:3(5Z,8Z,11Z)) => Pyrophosphate + CDP-DG(18:0/20:3(5Z,8Z,11Z)); catalysed by Phosphatidate cytidylyltransferase (cdgs-1); EC 2.7.7.41
6. Glycerol 3-phosphate + CDP-DG(18:0/20:3(5Z,8Z,11Z)) => Cytidine monophosphate + PGP(18:0/20:3(5Z,8Z,11Z)); catalysed by CDP-diacylglycerol--glycerol-3-phosphate 3-phosphatidyltransferase (pgs-1); EC 2.7.8.5
7. PGP(18:0/20:3(5Z,8Z,11Z)) + Water => PG(18:0/20:3(5Z,8Z,11Z)) + Phosphate; catalysed by Uncharacterized protein (F13D11.3)
8. CDP-DG(20:3(5Z,8Z,11Z)/20:4(5Z,8Z,11Z,14Z)) + PG(18:0/20:3(5Z,8Z,11Z)) => Cytidine monophosphate + CL(18:0/20:3(5Z,8Z,11Z)/20:3(5Z,8Z,11Z)/20:4(5Z,8Z,11Z,14Z)); catalysed by Probable cardiolipin synthase (CMP-forming) (crls-1)

Linked pathways:
Glycolysis via Dihydroxyacetone phosphate

Proteins:
Probable glycerol-3-phosphate dehydrogenase 2 (gpdh-2, P34517); Probable cardiolipin synthase (CMP-forming) (crls-1, O01916); Uncharacterized protein (F13D11.3, Q19388); CDP-diacylglycerol--glycerol-3-phosphate 3-phosphatidyltransferase (pgs-1, Q9BL79); Phosphatidate cytidylyltransferase (cdgs-1, P53439); Putative 1-acyl-sn-glycerol-3-phosphate acyltransferase acl-1 (acl-1, Q93841); Probable glycerol-3-phosphate acyltransferase, mitochondrial (acl-6, Q22949)

Metabolites:
CDP-DG(18:0/20:3(5Z,8Z,11Z)); CDP-DG(20:3(5Z,8Z,11Z)/20:4(5Z,8Z,11Z,14Z)); CL(18:0/20:3(5Z,8Z,11Z)/20:3(5Z,8Z,11Z)/20:4(5Z,8Z,11Z,14Z)); Coenzyme A; Cytidine monophosphate; Cytidine triphosphate; Dihydroxyacetone phosphate; Glycerol 3-phosphate; Hydrogen Ion; LPA(18:0/0:0); Meadoyl-CoA; NAD; NADH; PA(18:0/20:3(5Z,8Z,11Z)); PG(18:0/20:3(5Z,8Z,11Z)); PGP(18:0/20:3(5Z,8Z,11Z)); Phosphate; Pyrophosphate; Stearoyl-CoA; Water

Description:
Cardiolipin (CL) is an important component of the inner mitochondrial membrane where it constitutes about 20% of the total lipid composition. It is essential for the optimal function of numerous enzymes that are involved in mitochondrial energy metabolism (Wikipedia). Cardiolipin biosynthesis occurs mainly in the mitochondria, but there also exists an alternative synthesis route for CDP-diacylglycerol that takes place in the endoplasmic reticulum. This second route may supplement this pathway. All membrane-localized enzymes are coloured dark green in the image. First, dihydroxyacetone phosphate (or glycerone phosphate) from glycolysis is used by the cytosolic enzyme glycerol-3-phosphate dehydrogenase [NAD(+)] to synthesize sn-glycerol 3-phosphate. Second, the mitochondrial outer membrane enzyme glycerol-3-phosphate acyltransferase esterifies an acyl-group to the sn-1 position of sn-glycerol 3-phosphate to form 1-acyl-sn-glycerol 3-phosphate (lysophosphatidic acid or LPA). Third, the enzyme 1-acyl-sn-glycerol-3-phosphate acyltransferase converts LPA into phosphatidic acid (PA or 1,2-diacyl-sn-glycerol 3-phosphate) by esterifying an acyl-group to the sn-2 position of the glycerol backbone. PA is then transferred to the inner mitochondrial membrane to continue cardiolipin synthesis. Fourth, magnesium-dependent phosphatidate cytidylyltransferase catalyzes the conversion of PA into CDP-diacylglycerol. Fifth, CDP-diacylglycerol--glycerol-3-phosphate 3-phosphatidyltransferase synthesizes phosphatidylglycerophosphate (PGP). Sixth, phosphatidylglycerophosphatase and protein-tyrosine phosphatase dephosphorylates PGP to form phosphatidylglycerol (PG). Last, cardiolipin synthase catalyzes the synthesis of cardiolipin by transferring a phosphatidyl group from a second CDP-diacylglycerol to PG.